One subsystem of model_bp1 (SystemsBioinformatics/pub-data), a genome-scale metabolic model of an organism or community that the file does not name: 3 reactions and 2 genes.

reaction | equation | compartment | EC | gene rule | PMID
R05575 ((Hydroxymethylphenyl)succinyl-CoA+NAD+<=>Benzoylsuccinyl-CoA+NADH+H+) | NAD+ + (Hydroxymethylphenyl)succinyl-CoA <-> H+ + NADH + Benzoylsuccinyl-CoA | C 00001 | - | BP1917 | -
R09222 (2-Chloro-5-methyl-cis-dienelactone+H2O<=>2-Chloro-5-methylmaleylacetate) | H2O + 2-Chloro-5-methyl-cis-dienelactone <-> 2-Chloro-5-methylmaleylacetate | C 00001 | - | BP2713 | -
R09220 (3-Chloro-2-methyldienelactone+H2O<=>3-Chloro-2-methylmaleylacetate) | H2O + 3-Chloro-2-methyldienelactone <-> 3-Chloro-2-methylmaleylacetate | C 00001 | - | BP2713 | -

Genes: BP1917, BP2713

Subsystem: Toluene degradation